oxidative ethanol degradation III in an organism or community that the file does not name
Subsystem of Oxford Tomato Core Model (cropsinsilico/ODE_FBA_Photosynthesis2021), a genome-scale metabolic model of an organism or community that the file does not name. It holds 5 reactions.

1. RXN66-3:NIL, EC 1.2.1.3
   NAD + H2O + Acetaldehyde → 2 H+ + NADH + Acetate  (mitochondrion)

2. ACETATE--COA-LIGASE-RXN:acetate--CoA ligase, EC 6.2.1.1
   CO-A + 0.9 ATP + Acetate + 0.1 aATP → 0.45 bPPI + 0.55 H+ + AMP + ACETYL-COA + 0.55 PPi  (plastid)

3. ACETATE--COA-LIGASE-RXN:acetate--CoA ligase, EC 6.2.1.1
   CO-A + Acetate + 0.65 ATP + 0.35 aATP → ACETYL-COA + AMP + 0.35 aPPI + 0.65 PPi  (peroxisome)

4. RXN66-1:NIL, EC 1.11.1.6
   HYDROGEN-PEROXIDE + Ethanol → 2 H2O + Acetaldehyde  (cytoplasm)

5. RXN66-3:NIL, EC 1.2.1.3
   NAD + H2O + Acetaldehyde → 2 H+ + Acetate + NADH  (cytoplasm)